Organism: Homo sapiens

## Associated metabolites
PA(8:0/6 keto-PGF1alpha); PA(8:0/8:0); PA(8:0/a-13:0); PA(8:0/a-15:0); PA(8:0/a-17:0); PA(8:0/a-21:0); PA(8:0/a-25:0); PA(8:0/i-12:0); PA(8:0/i-13:0); PA(8:0/i-14:0); PA(8:0/i-15:0); PA(8:0/i-16:0); PA(8:0/i-17:0); PA(8:0/i-18:0); PA(8:0/i-19:0); PA(8:0/i-20:0); PA(8:0/i-21:0); PA(8:0/i-22:0); PA(8:0/i-24:0); PA(8:0/LTE4); PA(8:0/PGD1); PA(8:0/PGD2); PA(8:0/PGE1); PA(8:0/PGE2); PA(8:0/PGF1alpha); PA(8:0/PGF2alpha); PA(8:0/PGJ2); PA(8:0/TXB2); PA(a-13:0/18:1(12Z)-2OH(9,10)); PA(a-13:0/18:1(12Z)-O(9S,10R)); PA(a-13:0/18:1(9Z)-O(12,13)); PA(a-13:0/18:2(10E,12Z)+=O(9)); PA(a-13:0/18:2(9Z,11E)+=O(13)); PA(a-13:0/18:2(9Z,11Z)); PA(a-13:0/18:3(10,12,15)-OH(9)); PA(a-13:0/18:3(9,11,15)-OH(13)); PA(a-13:0/20:3(5Z,11Z,14Z)-O(8,9)); PA(a-13:0/20:3(5Z,8Z,11Z)-O(14R,15S)); PA(a-13:0/20:3(5Z,8Z,14Z)-O(11S,12R)); PA(a-13:0/20:3(6,8,11)-OH(5)); PA(a-13:0/20:3(8Z,11Z,14Z)-2OH(5,6)); PA(a-13:0/20:3(8Z,11Z,14Z)-O(5,6)); PA(a-13:0/20:4(5E,8Z,12Z,14Z)-OH(11R)); PA(a-13:0/20:4(5Z,7E,11Z,14Z)-OH(9)); PA(a-13:0/20:4(5Z,8Z,10E,14Z)-OH(12S)); PA(a-13:0/20:4(5Z,8Z,11Z,13E)+=O(15)); PA(a-13:0/20:4(5Z,8Z,11Z,13E)-OH(15S)); PA(a-13:0/20:4(5Z,8Z,11Z,14Z)-OH(16R)); PA(a-13:0/20:4(5Z,8Z,11Z,14Z)-OH(17)); PA(a-13:0/20:4(5Z,8Z,11Z,14Z)-OH(18R)); PA(a-13:0/20:4(5Z,8Z,11Z,14Z)-OH(19S)); PA(a-13:0/20:4(5Z,8Z,11Z,14Z)-OH(20)); PA(a-13:0/20:4(6E,8Z,11Z,13E)-2OH(5S,15S)); PA(a-13:0/20:4(6E,8Z,11Z,14Z)+=O(5)); PA(a-13:0/20:4(6E,8Z,11Z,14Z)-OH(5S)); PA(a-13:0/20:4(6Z,8E,10E,14Z)-2OH(5S,12R)); PA(a-13:0/20:4(7E,9E,11Z,13E)-3OH(5S,6R,15S)); PA(a-13:0/20:4(8Z,11Z,14Z,17Z)-2OH(5S,6R)); PA(a-13:0/20:5(5Z,8Z,10E,14Z,17Z)-OH(12)); PA(a-13:0/20:5(5Z,8Z,11Z,14Z,16E)-OH(18)); PA(a-13:0/20:5(5Z,8Z,11Z,14Z,16E)-OH(18R)); PA(a-13:0/20:5(6E,8Z,11Z,14Z,17Z)-OH(5)); PA(a-13:0/20:5(7Z,9Z,11E,13E,17Z)-3OH(5,6,15)); PA(a-13:0/22:5(4Z,7Z,10Z,13Z,19Z)-O(16,17)); PA(a-13:0/22:6(4Z,7Z,10Z,12E,16Z,19Z)-OH(14)); PA(a-13:0/22:6(4Z,7Z,10Z,13E,15E,19Z)-OH(17)); PA(a-13:0/22:6(4Z,7Z,11E,13Z,15E,19Z)-2OH(10S,17)); PA(a-13:0/22:6(4Z,8Z,10Z,13Z,16Z,19Z)-OH(7)); PA(a-13:0/22:6(5Z,7Z,10Z,13Z,16Z,19Z)-OH(4)); PA(a-13:0/22:6(5Z,8E,10Z,13Z,15E,19Z)-2OH(7S, 17S)); PA(a-13:0/5-iso PGF2VI); PA(a-13:0/6 keto-PGF1alpha); PA(a-13:0/a-13:0); PA(a-13:0/a-15:0); PA(a-13:0/a-17:0); PA(a-13:0/a-21:0); PA(a-13:0/a-25:0); PA(a-13:0/i-12:0); PA(a-13:0/i-13:0); PA(a-13:0/i-14:0); PA(a-13:0/i-15:0); PA(a-13:0/i-16:0); PA(a-13:0/i-17:0); PA(a-13:0/i-18:0); PA(a-13:0/i-19:0); PA(a-13:0/i-20:0); PA(a-13:0/i-21:0); PA(a-13:0/i-22:0); PA(a-13:0/i-24:0); PA(a-13:0/LTE4); PA(a-13:0/PGD1); PA(a-13:0/PGD2); PA(a-13:0/PGE1); PA(a-13:0/PGE2); PA(a-13:0/PGF1alpha); PA(a-13:0/PGF2alpha); PA(a-13:0/PGJ2); PA(a-13:0/TXB2); PA(a-15:0/18:1(12Z)-2OH(9,10)); PA(a-15:0/18:1(12Z)-O(9S,10R)); PA(a-15:0/18:1(9Z)-O(12,13)); PA(a-15:0/18:2(10E,12Z)+=O(9)); PA(a-15:0/18:2(9Z,11E)+=O(13)); PA(a-15:0/18:3(10,12,15)-OH(9)); PA(a-15:0/18:3(9,11,15)-OH(13)); PA(a-15:0/20:3(5Z,11Z,14Z)-O(8,9)); PA(a-15:0/20:3(5Z,8Z,11Z)-O(14R,15S)); PA(a-15:0/20:3(5Z,8Z,14Z)-O(11S,12R)); PA(a-15:0/20:3(6,8,11)-OH(5)); PA(a-15:0/20:3(8Z,11Z,14Z)-2OH(5,6)); PA(a-15:0/20:3(8Z,11Z,14Z)-O(5,6)); PA(a-15:0/20:4(5E,8Z,12Z,14Z)-OH(11R)); PA(a-15:0/20:4(5Z,7E,11Z,14Z)-OH(9)); PA(a-15:0/20:4(5Z,8Z,10E,14Z)-OH(12S)); PA(a-15:0/20:4(5Z,8Z,11Z,13E)+=O(15)); PA(a-15:0/20:4(5Z,8Z,11Z,13E)-OH(15S)); PA(a-15:0/20:4(5Z,8Z,11Z,14Z)-OH(16R)); PA(a-15:0/20:4(5Z,8Z,11Z,14Z)-OH(17)); PA(a-15:0/20:4(5Z,8Z,11Z,14Z)-OH(18R)); PA(a-15:0/20:4(5Z,8Z,11Z,14Z)-OH(19S)); PA(a-15:0/20:4(5Z,8Z,11Z,14Z)-OH(20)); PA(a-15:0/20:4(6E,8Z,11Z,13E)-2OH(5S,15S)); PA(a-15:0/20:4(6E,8Z,11Z,14Z)+=O(5)); PA(a-15:0/20:4(6E,8Z,11Z,14Z)-OH(5S)); PA(a-15:0/20:4(6Z,8E,10E,14Z)-2OH(5S,12R)); PA(a-15:0/20:4(7E,9E,11Z,13E)-3OH(5S,6R,15S)); PA(a-15:0/20:4(8Z,11Z,14Z,17Z)-2OH(5S,6R)); PA(a-15:0/20:5(5Z,8Z,10E,14Z,17Z)-OH(12)); PA(a-15:0/20:5(5Z,8Z,11Z,14Z,16E)-OH(18)); PA(a-15:0/20:5(5Z,8Z,11Z,14Z,16E)-OH(18R)); PA(a-15:0/20:5(6E,8Z,11Z,14Z,17Z)-OH(5)); PA(a-15:0/20:5(7Z,9Z,11E,13E,17Z)-3OH(5,6,15)); PA(a-15:0/22:5(4Z,7Z,10Z,13Z,19Z)-O(16,17)); PA(a-15:0/22:6(4Z,7Z,10Z,12E,16Z,19Z)-OH(14)); PA(a-15:0/22:6(4Z,7Z,10Z,13E,15E,19Z)-OH(17)); PA(a-15:0/22:6(4Z,7Z,11E,13Z,15E,19Z)-2OH(10S,17)); PA(a-15:0/22:6(4Z,8Z,10Z,13Z,16Z,19Z)-OH(7)); PA(a-15:0/22:6(5Z,7Z,10Z,13Z,16Z,19Z)-OH(4)); PA(a-15:0/22:6(5Z,8E,10Z,13Z,15E,19Z)-2OH(7S, 17S)); PA(a-15:0/5-iso PGF2VI); PA(a-15:0/6 keto-PGF1alpha); PA(a-15:0/LTE4); PA(a-15:0/PGD1); PA(a-15:0/PGD2); PA(a-15:0/PGE1); PA(a-15:0/PGE2); PA(a-15:0/PGF1alpha); PA(a-15:0/PGF2alpha); PA(a-15:0/PGJ2); PA(a-15:0/TXB2); PA(a-17:0/18:1(12Z)-2OH(9,10)); PA(a-17:0/18:1(12Z)-O(9S,10R)); PA(a-17:0/18:1(9Z)-O(12,13)); PA(a-17:0/18:2(10E,12Z)+=O(9)); PA(a-17:0/18:2(9Z,11E)+=O(13)); PA(a-17:0/18:3(10,12,15)-OH(9)); PA(a-17:0/18:3(9,11,15)-OH(13)); PA(a-17:0/20:3(5Z,11Z,14Z)-O(8,9)); PA(a-17:0/20:3(5Z,8Z,11Z)-O(14R,15S)); PA(a-17:0/20:3(5Z,8Z,14Z)-O(11S,12R)); PA(a-17:0/20:3(6,8,11)-OH(5)); PA(a-17:0/20:3(8Z,11Z,14Z)-2OH(5,6)); PA(a-17:0/20:3(8Z,11Z,14Z)-O(5,6)); PA(a-17:0/20:4(5E,8Z,12Z,14Z)-OH(11R)); PA(a-17:0/20:4(5Z,7E,11Z,14Z)-OH(9)); PA(a-17:0/20:4(5Z,8Z,10E,14Z)-OH(12S)); PA(a-17:0/20:4(5Z,8Z,11Z,13E)+=O(15)); PA(a-17:0/20:4(5Z,8Z,11Z,13E)-OH(15S)); PA(a-17:0/20:4(5Z,8Z,11Z,14Z)-OH(16R)); PA(a-17:0/20:4(5Z,8Z,11Z,14Z)-OH(17)); PA(a-17:0/20:4(5Z,8Z,11Z,14Z)-OH(18R)); PA(a-17:0/20:4(5Z,8Z,11Z,14Z)-OH(19S)); PA(a-17:0/20:4(5Z,8Z,11Z,14Z)-OH(20)); PA(a-17:0/20:4(6E,8Z,11Z,13E)-2OH(5S,15S)); PA(a-17:0/20:4(6E,8Z,11Z,14Z)+=O(5)); PA(a-17:0/20:4(6E,8Z,11Z,14Z)-OH(5S)); PA(a-17:0/20:4(6Z,8E,10E,14Z)-2OH(5S,12R)); PA(a-17:0/20:4(7E,9E,11Z,13E)-3OH(5S,6R,15S)); PA(a-17:0/20:4(8Z,11Z,14Z,17Z)-2OH(5S,6R)); PA(a-17:0/20:5(5Z,8Z,10E,14Z,17Z)-OH(12)); PA(a-17:0/20:5(5Z,8Z,11Z,14Z,16E)-OH(18)); PA(a-17:0/20:5(5Z,8Z,11Z,14Z,16E)-OH(18R)); PA(a-17:0/20:5(6E,8Z,11Z,14Z,17Z)-OH(5)); PA(a-17:0/20:5(7Z,9Z,11E,13E,17Z)-3OH(5,6,15)); PA(a-17:0/22:5(4Z,7Z,10Z,13Z,19Z)-O(16,17)); PA(a-17:0/22:6(4Z,7Z,10Z,12E,16Z,19Z)-OH(14)); PA(a-17:0/22:6(4Z,7Z,10Z,13E,15E,19Z)-OH(17)); PA(a-17:0/22:6(4Z,7Z,11E,13Z,15E,19Z)-2OH(10S,17)); PA(a-17:0/22:6(4Z,8Z,10Z,13Z,16Z,19Z)-OH(7)); PA(a-17:0/22:6(5Z,7Z,10Z,13Z,16Z,19Z)-OH(4)); PA(a-17:0/22:6(5Z,8E,10Z,13Z,15E,19Z)-2OH(7S, 17S)); PA(a-17:0/5-iso PGF2VI); PA(a-17:0/6 keto-PGF1alpha); PA(a-17:0/LTE4); PA(a-17:0/PGD1); PA(a-17:0/PGD2); PA(a-17:0/PGE1); PA(a-17:0/PGE2); PA(a-17:0/PGF1alpha); PA(a-17:0/PGF2alpha); PA(a-17:0/PGJ2); PA(a-17:0/TXB2); PA(a-21:0/10:0); PA(a-21:0/12:0); PA(a-21:0/13:0); PA(a-21:0/14:0); PA(a-21:0/15:0); PA(a-21:0/16:0); PA(a-21:0/17:0); PA(a-21:0/18:0); PA(a-21:0/18:1(12Z)-2OH(9,10)); PA(a-21:0/18:1(12Z)-O(9S,10R)); PA(a-21:0/18:1(9Z)-O(12,13)); PA(a-21:0/18:2(10E,12Z)+=O(9)); PA(a-21:0/18:2(9Z,11E)+=O(13)); PA(a-21:0/18:3(10,12,15)-OH(9)); PA(a-21:0/18:3(9,11,15)-OH(13)); PA(a-21:0/19:0); PA(a-21:0/20:0); PA(a-21:0/20:3(5Z,11Z,14Z)-O(8,9)); PA(a-21:0/20:3(5Z,8Z,11Z)-O(14R,15S)); PA(a-21:0/20:3(5Z,8Z,14Z)-O(11S,12R)); PA(a-21:0/20:3(6,8,11)-OH(5)); PA(a-21:0/20:3(8Z,11Z,14Z)-2OH(5,6)); PA(a-21:0/20:3(8Z,11Z,14Z)-O(5,6)); PA(a-21:0/20:4(5E,8Z,12Z,14Z)-OH(11R)); PA(a-21:0/20:4(5Z,7E,11Z,14Z)-OH(9)); PA(a-21:0/20:4(5Z,8Z,10E,14Z)-OH(12S)); PA(a-21:0/20:4(5Z,8Z,11Z,13E)+=O(15)); PA(a-21:0/20:4(5Z,8Z,11Z,13E)-OH(15S)); PA(a-21:0/20:4(5Z,8Z,11Z,14Z)-OH(16R)); PA(a-21:0/20:4(5Z,8Z,11Z,14Z)-OH(17)); PA(a-21:0/20:4(5Z,8Z,11Z,14Z)-OH(18R)); PA(a-21:0/20:4(5Z,8Z,11Z,14Z)-OH(19S)); PA(a-21:0/20:4(5Z,8Z,11Z,14Z)-OH(20)); PA(a-21:0/20:4(6E,8Z,11Z,13E)-2OH(5S,15S)); PA(a-21:0/20:4(6E,8Z,11Z,14Z)+=O(5)); PA(a-21:0/20:4(6E,8Z,11Z,14Z)-OH(5S)); PA(a-21:0/20:4(6Z,8E,10E,14Z)-2OH(5S,12R)); PA(a-21:0/20:4(7E,9E,11Z,13E)-3OH(5S,6R,15S)); PA(a-21:0/20:4(8Z,11Z,14Z,17Z)-2OH(5S,6R)); PA(a-21:0/20:5(5Z,8Z,10E,14Z,17Z)-OH(12)); PA(a-21:0/20:5(5Z,8Z,11Z,14Z,16E)-OH(18)); PA(a-21:0/20:5(5Z,8Z,11Z,14Z,16E)-OH(18R)); PA(a-21:0/20:5(6E,8Z,11Z,14Z,17Z)-OH(5)); PA(a-21:0/20:5(7Z,9Z,11E,13E,17Z)-3OH(5,6,15)); PA(a-21:0/21:0); PA(a-21:0/22:0); PA(a-21:0/22:5(4Z,7Z,10Z,13Z,19Z)-O(16,17)); PA(a-21:0/22:6(4Z,7Z,10Z,12E,16Z,19Z)-OH(14)); PA(a-21:0/22:6(4Z,7Z,10Z,13E,15E,19Z)-OH(17)); PA(a-21:0/22:6(4Z,7Z,11E,13Z,15E,19Z)-2OH(10S,17)); PA(a-21:0/22:6(4Z,8Z,10Z,13Z,16Z,19Z)-OH(7)); PA(a-21:0/22:6(5Z,7Z,10Z,13Z,16Z,19Z)-OH(4)); PA(a-21:0/22:6(5Z,8E,10Z,13Z,15E,19Z)-2OH(7S, 17S)); PA(a-21:0/5-iso PGF2VI); PA(a-21:0/6 keto-PGF1alpha); PA(a-21:0/8:0); PA(a-21:0/a-13:0); PA(a-21:0/a-15:0); PA(a-21:0/a-17:0); PA(a-21:0/a-21:0); PA(a-21:0/a-25:0); PA(a-21:0/i-12:0); PA(a-21:0/i-13:0); PA(a-21:0/i-14:0); PA(a-21:0/i-15:0); PA(a-21:0/i-16:0); PA(a-21:0/i-17:0); PA(a-21:0/i-18:0); PA(a-21:0/i-19:0); PA(a-21:0/i-20:0); PA(a-21:0/i-21:0); PA(a-21:0/i-22:0); PA(a-21:0/i-24:0); PA(a-21:0/LTE4); PA(a-21:0/PGD1); PA(a-21:0/PGD2); PA(a-21:0/PGE1); PA(a-21:0/PGE2); PA(a-21:0/PGF1alpha); PA(a-21:0/PGF2alpha); PA(a-21:0/PGJ2); PA(a-21:0/TXB2); PA(a-25:0/10:0); PA(a-25:0/12:0); PA(a-25:0/13:0); PA(a-25:0/14:0); PA(a-25:0/15:0); PA(a-25:0/16:0); PA(a-25:0/17:0); PA(a-25:0/18:0); PA(a-25:0/18:1(12Z)-2OH(9,10)); PA(a-25:0/18:1(12Z)-O(9S,10R)); PA(a-25:0/18:1(9Z)-O(12,13)); PA(a-25:0/18:2(10E,12Z)+=O(9)); PA(a-25:0/18:2(9Z,11E)+=O(13)); PA(a-25:0/18:3(10,12,15)-OH(9)); PA(a-25:0/18:3(9,11,15)-OH(13)); PA(a-25:0/19:0); PA(a-25:0/20:0); PA(a-25:0/20:3(5Z,11Z,14Z)-O(8,9)); PA(a-25:0/20:3(5Z,8Z,11Z)-O(14R,15S)); PA(a-25:0/20:3(5Z,8Z,14Z)-O(11S,12R)); PA(a-25:0/20:3(6,8,11)-OH(5)); PA(a-25:0/20:3(8Z,11Z,14Z)-2OH(5,6)); PA(a-25:0/20:3(8Z,11Z,14Z)-O(5,6)); PA(a-25:0/20:4(5E,8Z,12Z,14Z)-OH(11R)); PA(a-25:0/20:4(5Z,7E,11Z,14Z)-OH(9)); PA(a-25:0/20:4(5Z,8Z,10E,14Z)-OH(12S)); PA(a-25:0/20:4(5Z,8Z,11Z,13E)+=O(15)); PA(a-25:0/20:4(5Z,8Z,11Z,13E)-OH(15S)); PA(a-25:0/20:4(5Z,8Z,11Z,14Z)-OH(16R)); PA(a-25:0/20:4(5Z,8Z,11Z,14Z)-OH(17)); PA(a-25:0/20:4(5Z,8Z,11Z,14Z)-OH(18R)); PA(a-25:0/20:4(5Z,8Z,11Z,14Z)-OH(19S)); PA(a-25:0/20:4(5Z,8Z,11Z,14Z)-OH(20)); PA(a-25:0/20:4(6E,8Z,11Z,13E)-2OH(5S,15S)); PA(a-25:0/20:4(6E,8Z,11Z,14Z)+=O(5)); PA(a-25:0/20:4(6E,8Z,11Z,14Z)-OH(5S)); PA(a-25:0/20:4(6Z,8E,10E,14Z)-2OH(5S,12R)); PA(a-25:0/20:4(7E,9E,11Z,13E)-3OH(5S,6R,15S)); PA(a-25:0/20:4(8Z,11Z,14Z,17Z)-2OH(5S,6R)); PA(a-25:0/20:5(5Z,8Z,10E,14Z,17Z)-OH(12)); PA(a-25:0/20:5(5Z,8Z,11Z,14Z,16E)-OH(18)); PA(a-25:0/20:5(5Z,8Z,11Z,14Z,16E)-OH(18R)); PA(a-25:0/20:5(6E,8Z,11Z,14Z,17Z)-OH(5)); PA(a-25:0/20:5(7Z,9Z,11E,13E,17Z)-3OH(5,6,15)); PA(a-25:0/21:0); PA(a-25:0/22:0); PA(a-25:0/22:5(4Z,7Z,10Z,13Z,19Z)-O(16,17)); PA(a-25:0/22:6(4Z,7Z,10Z,12E,16Z,19Z)-OH(14)); PA(a-25:0/22:6(4Z,7Z,10Z,13E,15E,19Z)-OH(17)); PA(a-25:0/22:6(4Z,7Z,11E,13Z,15E,19Z)-2OH(10S,17)); PA(a-25:0/22:6(4Z,8Z,10Z,13Z,16Z,19Z)-OH(7)); PA(a-25:0/22:6(5Z,7Z,10Z,13Z,16Z,19Z)-OH(4)); PA(a-25:0/22:6(5Z,8E,10Z,13Z,15E,19Z)-2OH(7S, 17S)); PA(a-25:0/5-iso PGF2VI); PA(a-25:0/6 keto-PGF1alpha); PA(a-25:0/8:0); PA(a-25:0/a-13:0); PA(a-25:0/a-15:0); PA(a-25:0/a-17:0); PA(a-25:0/a-21:0); PA(a-25:0/a-25:0); PA(a-25:0/i-12:0); PA(a-25:0/i-13:0); PA(a-25:0/i-14:0); PA(a-25:0/i-15:0); PA(a-25:0/i-16:0); PA(a-25:0/i-17:0); PA(a-25:0/i-18:0); PA(a-25:0/i-19:0); PA(a-25:0/i-20:0); PA(a-25:0/i-21:0); PA(a-25:0/i-22:0); PA(a-25:0/i-24:0); PA(a-25:0/LTE4); PA(a-25:0/PGD1); PA(a-25:0/PGD2); PA(a-25:0/PGE1); PA(a-25:0/PGE2); PA(a-25:0/PGF1alpha); PA(a-25:0/PGF2alpha); PA(a-25:0/PGJ2); PA(a-25:0/TXB2); PA(i-12:0/18:1(12Z)-2OH(9,10)); PA(i-12:0/18:1(12Z)-O(9S,10R)); PA(i-12:0/18:1(9Z)-O(12,13)); PA(i-12:0/18:2(10E,12Z)+=O(9)); PA(i-12:0/18:2(9Z,11E)+=O(13)); PA(i-12:0/18:2(9Z,11Z)); PA(i-12:0/18:3(10,12,15)-OH(9)); PA(i-12:0/18:3(9,11,15)-OH(13)); PA(i-12:0/20:3(5Z,11Z,14Z)-O(8,9)); PA(i-12:0/20:3(5Z,8Z,11Z)-O(14R,15S)); PA(i-12:0/20:3(5Z,8Z,14Z)-O(11S,12R)); PA(i-12:0/20:3(6,8,11)-OH(5)); PA(i-12:0/20:3(8Z,11Z,14Z)-2OH(5,6)); PA(i-12:0/20:3(8Z,11Z,14Z)-O(5,6)); PA(i-12:0/20:4(5E,8Z,12Z,14Z)-OH(11R)); PA(i-12:0/20:4(5Z,7E,11Z,14Z)-OH(9)); PA(i-12:0/20:4(5Z,8Z,10E,14Z)-OH(12S)); PA(i-12:0/20:4(5Z,8Z,11Z,13E)+=O(15)); PA(i-12:0/20:4(5Z,8Z,11Z,13E)-OH(15S)); PA(i-12:0/20:4(5Z,8Z,11Z,14Z)-OH(16R)); PA(i-12:0/20:4(5Z,8Z,11Z,14Z)-OH(17)); PA(i-12:0/20:4(5Z,8Z,11Z,14Z)-OH(18R)); PA(i-12:0/20:4(5Z,8Z,11Z,14Z)-OH(19S)); PA(i-12:0/20:4(5Z,8Z,11Z,14Z)-OH(20)); PA(i-12:0/20:4(6E,8Z,11Z,13E)-2OH(5S,15S)); PA(i-12:0/20:4(6E,8Z,11Z,14Z)+=O(5)); PA(i-12:0/20:4(6E,8Z,11Z,14Z)-OH(5S)); PA(i-12:0/20:4(6Z,8E,10E,14Z)-2OH(5S,12R)); PA(i-12:0/20:4(7E,9E,11Z,13E)-3OH(5S,6R,15S)); PA(i-12:0/20:4(8Z,11Z,14Z,17Z)-2OH(5S,6R)); PA(i-12:0/20:5(5Z,8Z,10E,14Z,17Z)-OH(12)); PA(i-12:0/20:5(5Z,8Z,11Z,14Z,16E)-OH(18)); PA(i-12:0/20:5(5Z,8Z,11Z,14Z,16E)-OH(18R)); PA(i-12:0/20:5(6E,8Z,11Z,14Z,17Z)-OH(5)); PA(i-12:0/20:5(7Z,9Z,11E,13E,17Z)-3OH(5,6,15)); PA(i-12:0/22:5(4Z,7Z,10Z,13Z,19Z)-O(16,17)); PA(i-12:0/22:6(4Z,7Z,10Z,12E,16Z,19Z)-OH(14)); PA(i-12:0/22:6(4Z,7Z,10Z,13E,15E,19Z)-OH(17)); PA(i-12:0/22:6(4Z,7Z,11E,13Z,15E,19Z)-2OH(10S,17)); PA(i-12:0/22:6(4Z,8Z,10Z,13Z,16Z,19Z)-OH(7)); PA(i-12:0/22:6(5Z,7Z,10Z,13Z,16Z,19Z)-OH(4)); PA(i-12:0/22:6(5Z,8E,10Z,13Z,15E,19Z)-2OH(7S, 17S)); PA(i-12:0/5-iso PGF2VI); PA(i-12:0/6 keto-PGF1alpha); PA(i-12:0/a-13:0); PA(i-12:0/a-15:0); PA(i-12:0/a-17:0); PA(i-12:0/a-21:0); PA(i-12:0/a-25:0); PA(i-12:0/i-12:0); PA(i-12:0/i-13:0); PA(i-12:0/i-14:0); PA(i-12:0/i-15:0); PA(i-12:0/i-16:0); PA(i-12:0/i-17:0); PA(i-12:0/i-18:0); PA(i-12:0/i-19:0); PA(i-12:0/i-20:0); PA(i-12:0/i-21:0); PA(i-12:0/i-22:0); PA(i-12:0/i-24:0); PA(i-12:0/LTE4); PA(i-12:0/PGD1); PA(i-12:0/PGD2); PA(i-12:0/PGE1); PA(i-12:0/PGE2); PA(i-12:0/PGF1alpha); PA(i-12:0/PGF2alpha); PA(i-12:0/PGJ2); PA(i-12:0/TXB2); PA(i-13:0/18:1(12Z)-2OH(9,10)); PA(i-13:0/18:1(12Z)-O(9S,10R)); PA(i-13:0/18:1(9Z)-O(12,13)); PA(i-13:0/18:2(10E,12Z)+=O(9)); PA(i-13:0/18:2(9Z,11E)+=O(13)); PA(i-13:0/18:2(9Z,11Z)); PA(i-13:0/18:3(10,12,15)-OH(9)); PA(i-13:0/18:3(9,11,15)-OH(13)); PA(i-13:0/20:3(5Z,11Z,14Z)-O(8,9)); PA(i-13:0/20:3(5Z,8Z,11Z)-O(14R,15S)); PA(i-13:0/20:3(5Z,8Z,14Z)-O(11S,12R)); PA(i-13:0/20:3(6,8,11)-OH(5)); PA(i-13:0/20:3(8Z,11Z,14Z)-2OH(5,6)); PA(i-13:0/20:3(8Z,11Z,14Z)-O(5,6)); PA(i-13:0/20:4(5E,8Z,12Z,14Z)-OH(11R)); PA(i-13:0/20:4(5Z,7E,11Z,14Z)-OH(9)); PA(i-13:0/20:4(5Z,8Z,10E,14Z)-OH(12S)); PA(i-13:0/20:4(5Z,8Z,11Z,13E)+=O(15)); PA(i-13:0/20:4(5Z,8Z,11Z,13E)-OH(15S)); PA(i-13:0/20:4(5Z,8Z,11Z,14Z)-OH(16R)); PA(i-13:0/20:4(5Z,8Z,11Z,14Z)-OH(17)); PA(i-13:0/20:4(5Z,8Z,11Z,14Z)-OH(18R)); PA(i-13:0/20:4(5Z,8Z,11Z,14Z)-OH(19S)); PA(i-13:0/20:4(5Z,8Z,11Z,14Z)-OH(20)); PA(i-13:0/20:4(6E,8Z,11Z,13E)-2OH(5S,15S)); PA(i-13:0/20:4(6E,8Z,11Z,14Z)+=O(5)); PA(i-13:0/20:4(6E,8Z,11Z,14Z)-OH(5S)); PA(i-13:0/20:4(6Z,8E,10E,14Z)-2OH(5S,12R)); PA(i-13:0/20:4(7E,9E,11Z,13E)-3OH(5S,6R,15S)); PA(i-13:0/20:4(8Z,11Z,14Z,17Z)-2OH(5S,6R)); PA(i-13:0/20:5(7Z,9Z,11E,13E,17Z)-3OH(5,6,15)); PA(i-13:0/22:5(4Z,7Z,10Z,13Z,19Z)-O(16,17)); PA(i-13:0/22:6(4Z,7Z,10Z,12E,16Z,19Z)-OH(14)); PA(i-13:0/22:6(4Z,7Z,10Z,13E,15E,19Z)-OH(17)); PA(i-13:0/22:6(4Z,7Z,11E,13Z,15E,19Z)-2OH(10S,17)); PA(i-13:0/22:6(4Z,8Z,10Z,13Z,16Z,19Z)-OH(7)); PA(i-13:0/22:6(5Z,7Z,10Z,13Z,16Z,19Z)-OH(4)); PA(i-13:0/22:6(5Z,8E,10Z,13Z,15E,19Z)-2OH(7S, 17S)); PA(i-13:0/5-iso PGF2VI); PA(i-13:0/6 keto-PGF1alpha); PA(i-13:0/a-13:0); PA(i-13:0/a-15:0); PA(i-13:0/a-17:0); PA(i-13:0/a-21:0); PA(i-13:0/a-25:0); PA(i-13:0/i-12:0); PA(i-13:0/i-13:0); PA(i-13:0/i-14:0); PA(i-13:0/i-15:0); PA(i-13:0/i-16:0); PA(i-13:0/i-17:0); PA(i-13:0/i-18:0); PA(i-13:0/i-19:0); PA(i-13:0/i-20:0); PA(i-13:0/i-21:0); PA(i-13:0/i-22:0); PA(i-13:0/i-24:0); PA(i-13:0/LTE4); PA(i-13:0/PGD1); PA(i-13:0/PGD2); PA(i-13:0/PGE1); PA(i-13:0/PGE2); PA(i-13:0/PGF1alpha); PA(i-13:0/PGF2alpha); PA(i-13:0/PGJ2); PA(i-13:0/TXB2); PA(i-14:0/18:1(12Z)-2OH(9,10)); PA(i-14:0/18:1(12Z)-O(9S,10R)); PA(i-14:0/18:1(9Z)-O(12,13)); PA(i-14:0/18:2(10E,12Z)+=O(9)); PA(i-14:0/18:2(9Z,11E)+=O(13)); PA(i-14:0/18:3(10,12,15)-OH(9)); PA(i-14:0/18:3(9,11,15)-OH(13)); PA(i-14:0/20:3(5Z,11Z,14Z)-O(8,9)); PA(i-14:0/20:3(5Z,8Z,11Z)-O(14R,15S)); PA(i-14:0/20:3(5Z,8Z,14Z)-O(11S,12R)); PA(i-14:0/20:3(6,8,11)-OH(5)); PA(i-14:0/20:3(8Z,11Z,14Z)-2OH(5,6)); PA(i-14:0/20:3(8Z,11Z,14Z)-O(5,6)); PA(i-14:0/20:4(5E,8Z,12Z,14Z)-OH(11R)); PA(i-14:0/20:4(5Z,7E,11Z,14Z)-OH(9)); PA(i-14:0/20:4(5Z,8Z,10E,14Z)-OH(12S)); PA(i-14:0/20:4(5Z,8Z,11Z,13E)+=O(15)); PA(i-14:0/20:4(5Z,8Z,11Z,13E)-OH(15S)); PA(i-14:0/20:4(5Z,8Z,11Z,14Z)-OH(16R)); PA(i-14:0/20:4(5Z,8Z,11Z,14Z)-OH(17)); PA(i-14:0/20:4(5Z,8Z,11Z,14Z)-OH(18R)); PA(i-14:0/20:4(5Z,8Z,11Z,14Z)-OH(19S)); PA(i-14:0/20:4(5Z,8Z,11Z,14Z)-OH(20)); PA(i-14:0/20:4(6E,8Z,11Z,13E)-2OH(5S,15S)); PA(i-14:0/20:4(6E,8Z,11Z,14Z)+=O(5)); PA(i-14:0/20:4(6E,8Z,11Z,14Z)-OH(5S)); PA(i-14:0/20:4(6Z,8E,10E,14Z)-2OH(5S,12R)); PA(i-14:0/20:4(7E,9E,11Z,13E)-3OH(5S,6R,15S)); PA(i-14:0/20:4(8Z,11Z,14Z,17Z)-2OH(5S,6R)); PA(i-14:0/20:5(5Z,8Z,10E,14Z,17Z)-OH(12)); PA(i-14:0/20:5(5Z,8Z,11Z,14Z,16E)-OH(18)); PA(i-14:0/20:5(5Z,8Z,11Z,14Z,16E)-OH(18R)); PA(i-14:0/20:5(6E,8Z,11Z,14Z,17Z)-OH(5)); PA(i-14:0/20:5(7Z,9Z,11E,13E,17Z)-3OH(5,6,15)); PA(i-14:0/22:5(4Z,7Z,10Z,13Z,19Z)-O(16,17)); PA(i-14:0/22:6(4Z,7Z,10Z,12E,16Z,19Z)-OH(14)); PA(i-14:0/22:6(4Z,7Z,10Z,13E,15E,19Z)-OH(17)); PA(i-14:0/22:6(4Z,7Z,11E,13Z,15E,19Z)-2OH(10S,17)); PA(i-14:0/22:6(4Z,8Z,10Z,13Z,16Z,19Z)-OH(7)); PA(i-14:0/22:6(5Z,7Z,10Z,13Z,16Z,19Z)-OH(4)); PA(i-14:0/22:6(5Z,8E,10Z,13Z,15E,19Z)-2OH(7S, 17S)); PA(i-14:0/5-iso PGF2VI); PA(i-14:0/6 keto-PGF1alpha); PA(i-14:0/a-13:0); PA(i-14:0/a-15:0); PA(i-14:0/a-17:0); PA(i-14:0/i-12:0); PA(i-14:0/i-13:0); PA(i-14:0/i-14:0); PA(i-14:0/i-15:0); PA(i-14:0/i-16:0); PA(i-14:0/i-17:0); PA(i-14:0/LTE4); PA(i-14:0/PGD1); PA(i-14:0/PGD2); PA(i-14:0/PGE1); PA(i-14:0/PGE2); PA(i-14:0/PGF1alpha); PA(i-14:0/PGF2alpha); PA(i-14:0/PGJ2); PA(i-14:0/TXB2); PA(i-15:0/18:1(12Z)-2OH(9,10)); PA(i-15:0/18:1(12Z)-O(9S,10R)); PA(i-15:0/18:1(9Z)-O(12,13)); PA(i-15:0/18:2(10E,12Z)+=O(9)); PA(i-15:0/18:2(9Z,11E)+=O(13)); PA(i-15:0/18:3(10,12,15)-OH(9)); PA(i-15:0/18:3(9,11,15)-OH(13)); PA(i-15:0/20:3(5Z,11Z,14Z)-O(8,9)); PA(i-15:0/20:3(5Z,8Z,11Z)-O(14R,15S)); PA(i-15:0/20:3(5Z,8Z,14Z)-O(11S,12R)); PA(i-15:0/20:3(6,8,11)-OH(5)); PA(i-15:0/20:3(8Z,11Z,14Z)-2OH(5,6)); PA(i-15:0/20:3(8Z,11Z,14Z)-O(5,6)); PA(i-15:0/20:4(5E,8Z,12Z,14Z)-OH(11R)); PA(i-15:0/20:4(5Z,7E,11Z,14Z)-OH(9)); PA(i-15:0/20:4(5Z,8Z,10E,14Z)-OH(12S)); PA(i-15:0/20:4(5Z,8Z,11Z,13E)+=O(15)); PA(i-15:0/20:4(5Z,8Z,11Z,13E)-OH(15S)); PA(i-15:0/20:4(5Z,8Z,11Z,14Z)-OH(16R)); PA(i-15:0/20:4(5Z,8Z,11Z,14Z)-OH(17)); PA(i-15:0/20:4(5Z,8Z,11Z,14Z)-OH(18R)); PA(i-15:0/20:4(5Z,8Z,11Z,14Z)-OH(19S)); PA(i-15:0/20:4(5Z,8Z,11Z,14Z)-OH(20)); PA(i-15:0/20:4(6E,8Z,11Z,13E)-2OH(5S,15S)); PA(i-15:0/20:4(6E,8Z,11Z,14Z)+=O(5)); PA(i-15:0/20:4(6E,8Z,11Z,14Z)-OH(5S)); PA(i-15:0/20:4(6Z,8E,10E,14Z)-2OH(5S,12R)); PA(i-15:0/20:4(7E,9E,11Z,13E)-3OH(5S,6R,15S)); PA(i-15:0/20:4(8Z,11Z,14Z,17Z)-2OH(5S,6R)); PA(i-15:0/20:5(5Z,8Z,10E,14Z,17Z)-OH(12)); PA(i-15:0/20:5(5Z,8Z,11Z,14Z,16E)-OH(18)); PA(i-15:0/20:5(5Z,8Z,11Z,14Z,16E)-OH(18R)); PA(i-15:0/20:5(6E,8Z,11Z,14Z,17Z)-OH(5)); PA(i-15:0/20:5(7Z,9Z,11E,13E,17Z)-3OH(5,6,15)); PA(i-15:0/22:5(4Z,7Z,10Z,13Z,19Z)-O(16,17)); PA(i-15:0/22:6(4Z,7Z,10Z,12E,16Z,19Z)-OH(14)); PA(i-15:0/22:6(4Z,7Z,10Z,13E,15E,19Z)-OH(17)); PA(i-15:0/22:6(4Z,7Z,11E,13Z,15E,19Z)-2OH(10S,17)); PA(i-15:0/22:6(4Z,8Z,10Z,13Z,16Z,19Z)-OH(7)); PA(i-15:0/22:6(5Z,7Z,10Z,13Z,16Z,19Z)-OH(4)); PA(i-15:0/22:6(5Z,8E,10Z,13Z,15E,19Z)-2OH(7S, 17S)); PA(i-15:0/5-iso PGF2VI); PA(i-15:0/6 keto-PGF1alpha); PA(i-15:0/LTE4); PA(i-15:0/PGD1); PA(i-15:0/PGD2); PA(i-15:0/PGE1); PA(i-15:0/PGE2); PA(i-15:0/PGF1alpha); PA(i-15:0/PGF2alpha); PA(i-15:0/PGJ2); PA(i-15:0/TXB2); PA(i-16:0/18:1(12Z)-2OH(9,10)); PA(i-16:0/18:1(12Z)-O(9S,10R)); PA(i-16:0/18:1(9Z)-O(12,13)); PA(i-16:0/18:2(10E,12Z)+=O(9)); PA(i-16:0/18:2(9Z,11E)+=O(13)); PA(i-16:0/18:3(10,12,15)-OH(9)); PA(i-16:0/18:3(9,11,15)-OH(13)); PA(i-16:0/20:3(5Z,11Z,14Z)-O(8,9)); PA(i-16:0/20:3(5Z,8Z,11Z)-O(14R,15S)); PA(i-16:0/20:3(5Z,8Z,14Z)-O(11S,12R)); PA(i-16:0/20:3(6,8,11)-OH(5)); PA(i-16:0/20:3(8Z,11Z,14Z)-2OH(5,6)); PA(i-16:0/20:3(8Z,11Z,14Z)-O(5,6)); PA(i-16:0/20:4(5E,8Z,12Z,14Z)-OH(11R)); PA(i-16:0/20:4(5Z,7E,11Z,14Z)-OH(9)); PA(i-16:0/20:4(5Z,8Z,10E,14Z)-OH(12S)); PA(i-16:0/20:4(5Z,8Z,11Z,13E)+=O(15)); PA(i-16:0/20:4(5Z,8Z,11Z,13E)-OH(15S)); PA(i-16:0/20:4(5Z,8Z,11Z,14Z)-OH(16R)); PA(i-16:0/20:4(5Z,8Z,11Z,14Z)-OH(17)); PA(i-16:0/20:4(5Z,8Z,11Z,14Z)-OH(18R)); PA(i-16:0/20:4(5Z,8Z,11Z,14Z)-OH(19S)); PA(i-16:0/20:4(5Z,8Z,11Z,14Z)-OH(20)); PA(i-16:0/20:4(6E,8Z,11Z,13E)-2OH(5S,15S)); PA(i-16:0/20:4(6E,8Z,11Z,14Z)+=O(5)); PA(i-16:0/20:4(6E,8Z,11Z,14Z)-OH(5S)); PA(i-16:0/20:4(6Z,8E,10E,14Z)-2OH(5S,12R)); PA(i-16:0/20:4(7E,9E,11Z,13E)-3OH(5S,6R,15S)); PA(i-16:0/20:4(8Z,11Z,14Z,17Z)-2OH(5S,6R)); PA(i-16:0/20:5(5Z,8Z,10E,14Z,17Z)-OH(12)); PA(i-16:0/20:5(5Z,8Z,11Z,14Z,16E)-OH(18)); PA(i-16:0/20:5(5Z,8Z,11Z,14Z,16E)-OH(18R)); PA(i-16:0/20:5(6E,8Z,11Z,14Z,17Z)-OH(5)); PA(i-16:0/20:5(7Z,9Z,11E,13E,17Z)-3OH(5,6,15)); PA(i-16:0/22:5(4Z,7Z,10Z,13Z,19Z)-O(16,17)); PA(i-16:0/22:6(4Z,7Z,10Z,12E,16Z,19Z)-OH(14)); PA(i-16:0/22:6(4Z,7Z,10Z,13E,15E,19Z)-OH(17)); PA(i-16:0/22:6(4Z,7Z,11E,13Z,15E,19Z)-2OH(10S,17)); PA(i-16:0/22:6(4Z,8Z,10Z,13Z,16Z,19Z)-OH(7)); PA(i-16:0/22:6(5Z,7Z,10Z,13Z,16Z,19Z)-OH(4)); PA(i-16:0/22:6(5Z,8E,10Z,13Z,15E,19Z)-2OH(7S, 17S)); PA(i-16:0/5-iso PGF2VI); PA(i-16:0/6 keto-PGF1alpha); PA(i-16:0/LTE4); PA(i-16:0/PGD1); PA(i-16:0/PGD2); PA(i-16:0/PGE1); PA(i-16:0/PGE2); PA(i-16:0/PGF1alpha); PA(i-16:0/PGF2alpha); PA(i-16:0/PGJ2); PA(i-16:0/TXB2); PA(i-17:0/18:1(12Z)-2OH(9,10)); PA(i-17:0/18:1(12Z)-O(9S,10R)); PA(i-17:0/18:1(9Z)-O(12,13)); PA(i-17:0/18:2(10E,12Z)+=O(9)); PA(i-17:0/18:2(9Z,11E)+=O(13)); PA(i-17:0/18:3(10,12,15)-OH(9)); PA(i-17:0/18:3(9,11,15)-OH(13)); PA(i-17:0/20:3(5Z,11Z,14Z)-O(8,9)); PA(i-17:0/20:3(5Z,8Z,11Z)-O(14R,15S)); PA(i-17:0/20:3(5Z,8Z,14Z)-O(11S,12R)); PA(i-17:0/20:3(6,8,11)-OH(5)); PA(i-17:0/20:3(8Z,11Z,14Z)-2OH(5,6)); PA(i-17:0/20:3(8Z,11Z,14Z)-O(5,6)); PA(i-17:0/20:4(5E,8Z,12Z,14Z)-OH(11R)); PA(i-17:0/20:4(5Z,7E,11Z,14Z)-OH(9)); PA(i-17:0/20:4(5Z,8Z,10E,14Z)-OH(12S)); PA(i-17:0/20:4(5Z,8Z,11Z,13E)+=O(15)); PA(i-17:0/20:4(5Z,8Z,11Z,13E)-OH(15S)); PA(i-17:0/20:4(5Z,8Z,11Z,14Z)-OH(16R)); PA(i-17:0/20:4(5Z,8Z,11Z,14Z)-OH(17)); PA(i-17:0/20:4(5Z,8Z,11Z,14Z)-OH(18R)); PA(i-17:0/20:4(5Z,8Z,11Z,14Z)-OH(19S)); PA(i-17:0/20:4(5Z,8Z,11Z,14Z)-OH(20)); PA(i-17:0/20:4(6E,8Z,11Z,13E)-2OH(5S,15S)); PA(i-17:0/20:4(6E,8Z,11Z,14Z)+=O(5)); PA(i-17:0/20:4(6E,8Z,11Z,14Z)-OH(5S)); PA(i-17:0/20:4(6Z,8E,10E,14Z)-2OH(5S,12R)); PA(i-17:0/20:4(7E,9E,11Z,13E)-3OH(5S,6R,15S)); PA(i-17:0/20:4(8Z,11Z,14Z,17Z)-2OH(5S,6R)); PA(i-17:0/20:5(5Z,8Z,10E,14Z,17Z)-OH(12)); PA(i-17:0/20:5(5Z,8Z,11Z,14Z,16E)-OH(18)); PA(i-17:0/20:5(5Z,8Z,11Z,14Z,16E)-OH(18R)); PA(i-17:0/20:5(6E,8Z,11Z,14Z,17Z)-OH(5)); PA(i-17:0/20:5(7Z,9Z,11E,13E,17Z)-3OH(5,6,15)); PA(i-17:0/22:5(4Z,7Z,10Z,13Z,19Z)-O(16,17)); PA(i-17:0/22:6(4Z,7Z,10Z,12E,16Z,19Z)-OH(14)); PA(i-17:0/22:6(4Z,7Z,10Z,13E,15E,19Z)-OH(17)); PA(i-17:0/22:6(4Z,7Z,11E,13Z,15E,19Z)-2OH(10S,17)); PA(i-17:0/22:6(5Z,7Z,10Z,13Z,16Z,19Z)-OH(4)); PA(i-17:0/22:6(5Z,8E,10Z,13Z,15E,19Z)-2OH(7S, 17S)); PA(i-17:0/5-iso PGF2VI); PA(i-17:0/6 keto-PGF1alpha); PA(i-17:0/LTE4); PA(i-17:0/PGD1); PA(i-17:0/PGD2); PA(i-17:0/PGE1); PA(i-17:0/PGE2); PA(i-17:0/PGF1alpha); PA(i-17:0/PGF2alpha); PA(i-17:0/PGJ2); PA(i-17:0/TXB2); PA(i-18:0/18:1(12Z)-2OH(9,10)); PA(i-18:0/18:1(12Z)-O(9S,10R))

Protein: Diacylglycerol kinase eta (gene DGKH, UniProt Q86XP1, HMDBP04232, locus 13q14.11); also called DAG kinase eta, DGK-eta, Diglyceride kinase eta (part 12 of 13)